Cardiolipin Biosynthesis CL(18:2(9Z,12Z)/18:1(9Z)/14:0/18:1(9Z)) (SMP0217387)

Organism: Homo sapiens
Category: Metabolite Pathway / Metabolic

Description
Cardiolipin (CL) is an important component of the inner mitochondrial membrane where it constitutes about 20% of the total lipid composition. It is essential for the optimal function of numerous enzymes that are involved in mitochondrial energy metabolism (Wikipedia). Cardiolipin biosynthesis occurs mainly in the mitochondria, but there also exists an alternative synthesis route for CDP-diacylglycerol that takes place in the endoplasmic reticulum. This second route may supplement this pathway. All membrane-localized enzymes are coloured dark green in the image. First, dihydroxyacetone phosphate (or glycerone phosphate) from glycolysis is used by the cytosolic enzyme glycerol-3-phosphate dehydrogenase [NAD(+)] to synthesize sn-glycerol 3-phosphate. Second, the mitochondrial outer membrane enzyme glycerol-3-phosphate acyltransferase esterifies an acyl-group to the sn-1 position of sn-glycerol 3-phosphate to form 1-acyl-sn-glycerol 3-phosphate (lysophosphatidic acid or LPA). Third, the enzyme 1-acyl-sn-glycerol-3-phosphate acyltransferase converts LPA into phosphatidic acid (PA or 1,2-diacyl-sn-glycerol 3-phosphate) by esterifying an acyl-group to the sn-2 position of the glycerol backbone. PA is then transferred to the inner mitochondrial membrane to continue cardiolipin synthesis. Fourth, magnesium-dependent phosphatidate cytidylyltransferase catalyzes the conversion of PA into CDP-diacylglycerol. Fifth, CDP-diacylglycerol--glycerol-3-phosphate 3-phosphatidyltransferase synthesizes phosphatidylglycerophosphate (PGP). Sixth, phosphatidylglycerophosphatase and protein-tyrosine phosphatase dephosphorylates PGP to form phosphatidylglycerol (PG). Last, cardiolipin synthase catalyzes the synthesis of cardiolipin by transferring a phosphatidyl group from a second CDP-diacylglycerol to PG. It requires a divalent metal cation cofactor.

References
PMID 16678169, PMID 21173190, PMID 22409430, PMID 18238778, PMID 16460752, PMID 24549054, PMID 7772607, PMID 14702039, PMID 17974005